Fatty acid metabolism - Pseudoalteromonas marina
KEGG pathway pmaa01212
Organism: Pseudoalteromonas marina (Prokaryotes > Bacteria > other Gammaproteobacteria > Pseudoalteromonas)
Genes are placed on KEGG's reference pathway by orthology. The organism may not use every step.
Class: Pathway map

Fatty acid biosynthesis, elongation (module M00083, complete in this genome)
1. Acetyl-[acyl-carrier protein] + Malonyl-[acyl-carrier protein] => Acetoacetyl-[acp]. Acetyl-[acyl-carrier protein] + Malonyl-[acyl-carrier protein] <=> Acetoacetyl-[acp] + CO2 + Acyl-carrier protein (R04355, EC 2.3.1.179, 2.3.1.41). Catalysed by 3-oxoacyl-[acyl-carrier-protein] synthase I: CPA52_11260; 3-oxoacyl-[acyl-carrier-protein] synthase II: fabF (CPA52_06345).
2. Acetoacetyl-[acp] => (3R)-3-Hydroxybutanoyl-[acyl-carrier protein]. (3R)-3-Hydroxybutanoyl-[acyl-carrier protein] + NADP+ <=> Acetoacetyl-[acp] + NADPH + H+ (R04533, EC 1.1.1.100). Catalysed by 3-oxoacyl-[acyl-carrier protein] reductase: fabG (CPA52_06335), fabG (CPA52_07830).
3. (3R)-3-Hydroxybutanoyl-[acyl-carrier protein] => But-2-enoyl-[acyl-carrier protein]. (3R)-3-Hydroxybutanoyl-[acyl-carrier protein] <=> But-2-enoyl-[acyl-carrier protein] + H2O (R04428, EC 4.2.1.59). Catalysed by 3-hydroxyacyl-[acyl-carrier protein] dehydratase / trans-2-decenoyl-[acyl-carrier protein] isomerase: CPA52_07955; 3-hydroxyacyl-[acyl-carrier-protein] dehydratase: fabZ (CPA52_05145).
4. But-2-enoyl-[acyl-carrier protein] => Butyryl-[acp]. Butyryl-[acp] + NAD+ <=> But-2-enoyl-[acyl-carrier protein] + NADH + H+ (R04429, EC 1.3.1.9). Catalysed by enoyl-[acyl-carrier protein] reductase / trans-2-enoyl-CoA reductase (NAD+): CPA52_04025.
5. Butyryl-[acp] + Malonyl-[acyl-carrier protein] => 3-Oxohexanoyl-[acp]. Butyryl-[acp] + Malonyl-[acyl-carrier protein] <=> 3-Oxohexanoyl-[acp] + CO2 + Acyl-carrier protein (R04952, EC 2.3.1.179, 2.3.1.41). Catalysed by 3-oxoacyl-[acyl-carrier-protein] synthase I: CPA52_11260; 3-oxoacyl-[acyl-carrier-protein] synthase II: fabF.
6. 3-Oxohexanoyl-[acp] => (3R)-3-Hydroxyhexanoyl-[acyl-carrier protein]. (3R)-3-Hydroxyhexanoyl-[acyl-carrier protein] + NADP+ <=> 3-Oxohexanoyl-[acp] + NADPH + H+ (R04953, EC 1.1.1.100). Catalysed by 3-oxoacyl-[acyl-carrier protein] reductase: fabG.
7. (3R)-3-Hydroxyhexanoyl-[acyl-carrier protein] => trans-Hex-2-enoyl-[acp]. (3R)-3-Hydroxyhexanoyl-[acyl-carrier protein] <=> trans-Hex-2-enoyl-[acp] + H2O (R04954, EC 4.2.1.59). Catalysed by 3-hydroxyacyl-[acyl-carrier protein] dehydratase / trans-2-decenoyl-[acyl-carrier protein] isomerase: CPA52_07955; 3-hydroxyacyl-[acyl-carrier-protein] dehydratase: fabZ.
8. trans-Hex-2-enoyl-[acp] => Hexanoyl-[acp]. Hexanoyl-[acp] + NAD+ <=> trans-Hex-2-enoyl-[acp] + NADH + H+ (R04955, EC 1.3.1.9). Catalysed by enoyl-[acyl-carrier protein] reductase / trans-2-enoyl-CoA reductase (NAD+): CPA52_04025.
9. Hexanoyl-[acp] + Malonyl-[acyl-carrier protein] => 3-Oxooctanoyl-[acp]. Hexanoyl-[acp] + Malonyl-[acyl-carrier protein] <=> 3-Oxooctanoyl-[acp] + CO2 + Acyl-carrier protein (R04957, EC 2.3.1.179, 2.3.1.41). Catalysed by 3-oxoacyl-[acyl-carrier-protein] synthase I: CPA52_11260; 3-oxoacyl-[acyl-carrier-protein] synthase II: fabF.
10. 3-Oxooctanoyl-[acp] => (3R)-3-Hydroxyoctanoyl-[acyl-carrier protein]. (3R)-3-Hydroxyoctanoyl-[acyl-carrier protein] + NADP+ <=> 3-Oxooctanoyl-[acp] + NADPH + H+ (R04536, EC 1.1.1.100). Catalysed by 3-oxoacyl-[acyl-carrier protein] reductase: fabG.
11. (3R)-3-Hydroxyoctanoyl-[acyl-carrier protein] => trans-Oct-2-enoyl-[acp]. (3R)-3-Hydroxyoctanoyl-[acyl-carrier protein] <=> trans-Oct-2-enoyl-[acp] + H2O (R04537, EC 4.2.1.59). Catalysed by 3-hydroxyacyl-[acyl-carrier protein] dehydratase / trans-2-decenoyl-[acyl-carrier protein] isomerase: CPA52_07955; 3-hydroxyacyl-[acyl-carrier-protein] dehydratase: fabZ.
12. trans-Oct-2-enoyl-[acp] => Octanoyl-[acp]. Octanoyl-[acp] + NAD+ <=> trans-Oct-2-enoyl-[acp] + NADH + H+ (R04958, EC 1.3.1.9). Catalysed by enoyl-[acyl-carrier protein] reductase / trans-2-enoyl-CoA reductase (NAD+): CPA52_04025.
13. Octanoyl-[acp] + Malonyl-[acyl-carrier protein] => 3-Oxodecanoyl-[acp]. Octanoyl-[acp] + Malonyl-[acyl-carrier protein] <=> 3-Oxodecanoyl-[acp] + CO2 + Acyl-carrier protein (R04960, EC 2.3.1.179, 2.3.1.41). Catalysed by 3-oxoacyl-[acyl-carrier-protein] synthase I: CPA52_11260; 3-oxoacyl-[acyl-carrier-protein] synthase II: fabF.
14. 3-Oxodecanoyl-[acp] => (3R)-3-Hydroxydecanoyl-[acyl-carrier protein]. (3R)-3-Hydroxydecanoyl-[acyl-carrier protein] + NADP+ <=> 3-Oxodecanoyl-[acp] + NADPH (R04534, EC 1.1.1.100). Catalysed by 3-oxoacyl-[acyl-carrier protein] reductase: fabG.
15. (3R)-3-Hydroxydecanoyl-[acyl-carrier protein] => trans-Dec-2-enoyl-[acp]. (3R)-3-Hydroxydecanoyl-[acyl-carrier protein] <=> trans-Dec-2-enoyl-[acp] + H2O (R04535, EC 4.2.1.59). Catalysed by 3-hydroxyacyl-[acyl-carrier protein] dehydratase / trans-2-decenoyl-[acyl-carrier protein] isomerase: CPA52_07955; 3-hydroxyacyl-[acyl-carrier-protein] dehydratase: fabZ.
16. trans-Dec-2-enoyl-[acp] => Decanoyl-[acp]. Decanoyl-[acp] + NAD+ <=> trans-Dec-2-enoyl-[acp] + NADH + H+ (R04961, EC 1.3.1.9). Catalysed by enoyl-[acyl-carrier protein] reductase / trans-2-enoyl-CoA reductase (NAD+): CPA52_04025.
17. Decanoyl-[acp] + Malonyl-[acyl-carrier protein] => 3-Oxododecanoyl-[acp]. Decanoyl-[acp] + Malonyl-[acyl-carrier protein] <=> 3-Oxododecanoyl-[acp] + CO2 + Acyl-carrier protein (R04963, EC 2.3.1.179, 2.3.1.41). Catalysed by 3-oxoacyl-[acyl-carrier-protein] synthase I: CPA52_11260; 3-oxoacyl-[acyl-carrier-protein] synthase II: fabF.
18. 3-Oxododecanoyl-[acp] => (3R)-3-Hydroxydodecanoyl-[acyl-carrier protein]. (3R)-3-Hydroxydodecanoyl-[acyl-carrier protein] + NADP+ <=> 3-Oxododecanoyl-[acp] + NADPH + H+ (R04964, EC 1.1.1.100). Catalysed by 3-oxoacyl-[acyl-carrier protein] reductase: fabG.
19. (3R)-3-Hydroxydodecanoyl-[acyl-carrier protein] => trans-Dodec-2-enoyl-[acp]. (3R)-3-Hydroxydodecanoyl-[acyl-carrier protein] <=> trans-Dodec-2-enoyl-[acp] + H2O (R04965, EC 4.2.1.59). Catalysed by 3-hydroxyacyl-[acyl-carrier protein] dehydratase / trans-2-decenoyl-[acyl-carrier protein] isomerase: CPA52_07955; 3-hydroxyacyl-[acyl-carrier-protein] dehydratase: fabZ.
20. trans-Dodec-2-enoyl-[acp] => Dodecanoyl-[acyl-carrier protein]. Dodecanoyl-[acyl-carrier protein] + NAD+ <=> trans-Dodec-2-enoyl-[acp] + NADH + H+ (R04724, EC 1.3.1.9). Catalysed by enoyl-[acyl-carrier protein] reductase / trans-2-enoyl-CoA reductase (NAD+): CPA52_04025.
21. Dodecanoyl-[acyl-carrier protein] + Malonyl-[acyl-carrier protein] => 3-Oxotetradecanoyl-[acp]. Dodecanoyl-[acyl-carrier protein] + Malonyl-[acyl-carrier protein] <=> 3-Oxotetradecanoyl-[acp] + CO2 + Acyl-carrier protein (R04726, EC 2.3.1.179, 2.3.1.41). Catalysed by 3-oxoacyl-[acyl-carrier-protein] synthase I: CPA52_11260; 3-oxoacyl-[acyl-carrier-protein] synthase II: fabF.
22. 3-Oxotetradecanoyl-[acp] => (3R)-3-Hydroxytetradecanoyl-[acyl-carrier protein]. (3R)-3-Hydroxytetradecanoyl-[acyl-carrier protein] + NADP+ <=> 3-Oxotetradecanoyl-[acp] + NADPH + H+ (R04566, EC 1.1.1.100). Catalysed by 3-oxoacyl-[acyl-carrier protein] reductase: fabG.
23. (3R)-3-Hydroxytetradecanoyl-[acyl-carrier protein] => trans-Tetradec-2-enoyl-[acp]. (3R)-3-Hydroxytetradecanoyl-[acyl-carrier protein] <=> trans-Tetradec-2-enoyl-[acp] + H2O (R04568, EC 4.2.1.59). Catalysed by 3-hydroxyacyl-[acyl-carrier protein] dehydratase / trans-2-decenoyl-[acyl-carrier protein] isomerase: CPA52_07955; 3-hydroxyacyl-[acyl-carrier-protein] dehydratase: fabZ.
24. trans-Tetradec-2-enoyl-[acp] => Tetradecanoyl-[acp]. Tetradecanoyl-[acp] + NAD+ <=> trans-Tetradec-2-enoyl-[acp] + NADH + H+ (R04966, EC 1.3.1.9). Catalysed by enoyl-[acyl-carrier protein] reductase / trans-2-enoyl-CoA reductase (NAD+): CPA52_04025.
25. Tetradecanoyl-[acp] + Malonyl-[acyl-carrier protein] => 3-Oxohexadecanoyl-[acp]. Tetradecanoyl-[acp] + Malonyl-[acyl-carrier protein] <=> 3-Oxohexadecanoyl-[acp] + CO2 + Acyl-carrier protein (R04968, EC 2.3.1.179, 2.3.1.41). Catalysed by 3-oxoacyl-[acyl-carrier-protein] synthase I: CPA52_11260; 3-oxoacyl-[acyl-carrier-protein] synthase II: fabF.
26. 3-Oxohexadecanoyl-[acp] => (3R)-3-Hydroxypalmitoyl-[acyl-carrier protein]. (3R)-3-Hydroxypalmitoyl-[acyl-carrier protein] + NADP+ <=> 3-Oxohexadecanoyl-[acp] + NADPH + H+ (R04543, EC 1.1.1.100). Catalysed by 3-oxoacyl-[acyl-carrier protein] reductase: fabG.
27. (3R)-3-Hydroxypalmitoyl-[acyl-carrier protein] => trans-Hexadec-2-enoyl-[acp]. (3R)-3-Hydroxypalmitoyl-[acyl-carrier protein] <=> trans-Hexadec-2-enoyl-[acp] + H2O (R04544, EC 4.2.1.59). Catalysed by 3-hydroxyacyl-[acyl-carrier protein] dehydratase / trans-2-decenoyl-[acyl-carrier protein] isomerase: CPA52_07955; 3-hydroxyacyl-[acyl-carrier-protein] dehydratase: fabZ.
28. trans-Hexadec-2-enoyl-[acp] => Hexadecanoyl-[acp]. Hexadecanoyl-[acp] + NAD+ <=> trans-Hexadec-2-enoyl-[acp] + NADH + H+ (R04969, EC 1.3.1.9). Catalysed by enoyl-[acyl-carrier protein] reductase / trans-2-enoyl-CoA reductase (NAD+): CPA52_04025.

beta-Oxidation (module M00087, complete in this genome)
1. Palmitoyl-CoA => trans-Hexadec-2-enoyl-CoA. Palmitoyl-CoA + FAD <=> trans-Hexadec-2-enoyl-CoA + FADH2 (R01279, EC 1.3.99.-). Catalysed by acyl-CoA dehydrogenase: fadE (CPA52_05580), CPA52_05710.
2. trans-Hexadec-2-enoyl-CoA <=> (S)-3-Hydroxyhexadecanoyl-CoA. (S)-3-Hydroxyhexadecanoyl-CoA <=> trans-Hexadec-2-enoyl-CoA + H2O (R04738, EC 4.2.1.17). Catalysed by 3-hydroxyacyl-CoA dehydrogenase / enoyl-CoA hydratase / 3-hydroxybutyryl-CoA epimerase: CPA52_11195; 3-hydroxyacyl-CoA dehydrogenase / enoyl-CoA hydratase / 3-hydroxybutyryl-CoA epimerase / enoyl-CoA isomerase: CPA52_15970.
3. (S)-3-Hydroxyhexadecanoyl-CoA <=> 3-Oxopalmitoyl-CoA. (S)-3-Hydroxyhexadecanoyl-CoA + NAD+ <=> 3-Oxopalmitoyl-CoA + NADH + H+ (R04737, EC 1.1.1.35). Catalysed by 3-hydroxyacyl-CoA dehydrogenase / enoyl-CoA hydratase / 3-hydroxybutyryl-CoA epimerase: CPA52_11195; 3-hydroxyacyl-CoA dehydrogenase / enoyl-CoA hydratase / 3-hydroxybutyryl-CoA epimerase / enoyl-CoA isomerase: CPA52_15970.
4. 3-Oxopalmitoyl-CoA <=> Tetradecanoyl-CoA + Acetyl-CoA. Tetradecanoyl-CoA + Acetyl-CoA <=> CoA + 3-Oxopalmitoyl-CoA (R03991, EC 2.3.1.16). Catalysed by acetyl-CoA acyltransferase: fadI (CPA52_11200), CPA52_15975.
5. Tetradecanoyl-CoA => trans-Tetradec-2-enoyl-CoA. Tetradecanoyl-CoA + FAD <=> trans-Tetradec-2-enoyl-CoA + FADH2 (R03990, EC 1.3.99.-). Catalysed by acyl-CoA dehydrogenase: fadE, CPA52_05710.
6. trans-Tetradec-2-enoyl-CoA <=> (S)-3-Hydroxytetradecanoyl-CoA. (S)-3-Hydroxytetradecanoyl-CoA <=> trans-Tetradec-2-enoyl-CoA + H2O (R04740, EC 4.2.1.17). Catalysed by 3-hydroxyacyl-CoA dehydrogenase / enoyl-CoA hydratase / 3-hydroxybutyryl-CoA epimerase: CPA52_11195; 3-hydroxyacyl-CoA dehydrogenase / enoyl-CoA hydratase / 3-hydroxybutyryl-CoA epimerase / enoyl-CoA isomerase: CPA52_15970.
7. (S)-3-Hydroxytetradecanoyl-CoA <=> 3-Oxotetradecanoyl-CoA. (S)-3-Hydroxytetradecanoyl-CoA + NAD+ <=> 3-Oxotetradecanoyl-CoA + NADH (R04739, EC 1.1.1.35). Catalysed by 3-hydroxyacyl-CoA dehydrogenase / enoyl-CoA hydratase / 3-hydroxybutyryl-CoA epimerase: CPA52_11195; 3-hydroxyacyl-CoA dehydrogenase / enoyl-CoA hydratase / 3-hydroxybutyryl-CoA epimerase / enoyl-CoA isomerase: CPA52_15970.
8. 3-Oxotetradecanoyl-CoA <=> Lauroyl-CoA + Acetyl-CoA. Lauroyl-CoA + Acetyl-CoA <=> CoA + 3-Oxotetradecanoyl-CoA (R03858, EC 2.3.1.16). Catalysed by acetyl-CoA acyltransferase: fadI, CPA52_15975.
9. Lauroyl-CoA => 2-trans-Dodecenoyl-CoA. Lauroyl-CoA + FAD <=> 2-trans-Dodecenoyl-CoA + FADH2 (R03857, EC 1.3.99.-). Catalysed by acyl-CoA dehydrogenase: fadE, CPA52_05710.
10. 2-trans-Dodecenoyl-CoA <=> (S)-3-Hydroxydodecanoyl-CoA. (S)-3-Hydroxydodecanoyl-CoA <=> 2-trans-Dodecenoyl-CoA + H2O (R04170, EC 4.2.1.17). Catalysed by 3-hydroxyacyl-CoA dehydrogenase / enoyl-CoA hydratase / 3-hydroxybutyryl-CoA epimerase: CPA52_11195; 3-hydroxyacyl-CoA dehydrogenase / enoyl-CoA hydratase / 3-hydroxybutyryl-CoA epimerase / enoyl-CoA isomerase: CPA52_15970.
11. (S)-3-Hydroxydodecanoyl-CoA <=> 3-Oxododecanoyl-CoA. (S)-3-Hydroxydodecanoyl-CoA + NAD+ <=> 3-Oxododecanoyl-CoA + NADH + H+ (R04741, EC 1.1.1.35). Catalysed by 3-hydroxyacyl-CoA dehydrogenase / enoyl-CoA hydratase / 3-hydroxybutyryl-CoA epimerase: CPA52_11195; 3-hydroxyacyl-CoA dehydrogenase / enoyl-CoA hydratase / 3-hydroxybutyryl-CoA epimerase / enoyl-CoA isomerase: CPA52_15970.
12. 3-Oxododecanoyl-CoA <=> Decanoyl-CoA + Acetyl-CoA. Decanoyl-CoA + Acetyl-CoA <=> CoA + 3-Oxododecanoyl-CoA (R04742, EC 2.3.1.16). Catalysed by acetyl-CoA acyltransferase: fadI, CPA52_15975.
13. Decanoyl-CoA => trans-Dec-2-enoyl-CoA. Decanoyl-CoA + FAD <=> trans-Dec-2-enoyl-CoA + FADH2 (R04754, EC 1.3.99.-). Catalysed by acyl-CoA dehydrogenase: fadE, CPA52_05710.
14. trans-Dec-2-enoyl-CoA <=> (S)-Hydroxydecanoyl-CoA. (S)-Hydroxydecanoyl-CoA <=> trans-Dec-2-enoyl-CoA + H2O (R04744, EC 4.2.1.17). Catalysed by 3-hydroxyacyl-CoA dehydrogenase / enoyl-CoA hydratase / 3-hydroxybutyryl-CoA epimerase: CPA52_11195; 3-hydroxyacyl-CoA dehydrogenase / enoyl-CoA hydratase / 3-hydroxybutyryl-CoA epimerase / enoyl-CoA isomerase: CPA52_15970.
15. (S)-Hydroxydecanoyl-CoA <=> 3-Oxodecanoyl-CoA. Reaction R04743. No gene is listed for this step.
16. 3-Oxodecanoyl-CoA <=> Octanoyl-CoA + Acetyl-CoA. Octanoyl-CoA + Acetyl-CoA <=> CoA + 3-Oxodecanoyl-CoA (R03778, EC 2.3.1.16). Catalysed by acetyl-CoA acyltransferase: fadI, CPA52_15975.
17. Octanoyl-CoA => trans-Oct-2-enoyl-CoA. Octanoyl-CoA + FAD <=> trans-Oct-2-enoyl-CoA + FADH2 (R03777, EC 1.3.99.-). Catalysed by acyl-CoA dehydrogenase: fadE, CPA52_05710.
18. trans-Oct-2-enoyl-CoA <=> (S)-3-Hydroxyoctanoyl-CoA. (S)-3-Hydroxyoctanoyl-CoA <=> trans-Oct-2-enoyl-CoA + H2O (R04746, EC 4.2.1.17). Catalysed by 3-hydroxyacyl-CoA dehydrogenase / enoyl-CoA hydratase / 3-hydroxybutyryl-CoA epimerase: CPA52_11195; 3-hydroxyacyl-CoA dehydrogenase / enoyl-CoA hydratase / 3-hydroxybutyryl-CoA epimerase / enoyl-CoA isomerase: CPA52_15970.
19. (S)-3-Hydroxyoctanoyl-CoA <=> 3-Oxooctanoyl-CoA. (S)-3-Hydroxyoctanoyl-CoA + NAD+ <=> 3-Oxooctanoyl-CoA + NADH + H+ (R04745, EC 1.1.1.35). Catalysed by 3-hydroxyacyl-CoA dehydrogenase / enoyl-CoA hydratase / 3-hydroxybutyryl-CoA epimerase: CPA52_11195; 3-hydroxyacyl-CoA dehydrogenase / enoyl-CoA hydratase / 3-hydroxybutyryl-CoA epimerase / enoyl-CoA isomerase: CPA52_15970.
20. 3-Oxooctanoyl-CoA <=> Hexanoyl-CoA + Acetyl-CoA. Hexanoyl-CoA + Acetyl-CoA <=> CoA + 3-Oxooctanoyl-CoA (R04747, EC 2.3.1.16). Catalysed by acetyl-CoA acyltransferase: fadI, CPA52_15975.
21. Hexanoyl-CoA => trans-Hex-2-enoyl-CoA. Hexanoyl-CoA + FAD <=> trans-Hex-2-enoyl-CoA + FADH2 (R04751, EC 1.3.99.-). Catalysed by acyl-CoA dehydrogenase: fadE, CPA52_05710.
22. trans-Hex-2-enoyl-CoA <=> (S)-Hydroxyhexanoyl-CoA. (S)-Hydroxyhexanoyl-CoA <=> trans-Hex-2-enoyl-CoA + H2O (R04749, EC 4.2.1.17). Catalysed by 3-hydroxyacyl-CoA dehydrogenase / enoyl-CoA hydratase / 3-hydroxybutyryl-CoA epimerase: CPA52_11195; 3-hydroxyacyl-CoA dehydrogenase / enoyl-CoA hydratase / 3-hydroxybutyryl-CoA epimerase / enoyl-CoA isomerase: CPA52_15970.
23. (S)-Hydroxyhexanoyl-CoA <=> 3-Oxohexanoyl-CoA. (S)-Hydroxyhexanoyl-CoA + NAD+ <=> 3-Oxohexanoyl-CoA + NADH + H+ (R04748, EC 1.1.1.35). Catalysed by 3-hydroxyacyl-CoA dehydrogenase / enoyl-CoA hydratase / 3-hydroxybutyryl-CoA epimerase: CPA52_11195; 3-hydroxyacyl-CoA dehydrogenase / enoyl-CoA hydratase / 3-hydroxybutyryl-CoA epimerase / enoyl-CoA isomerase: CPA52_15970.
24. 3-Oxohexanoyl-CoA <=> Butanoyl-CoA + Acetyl-CoA. Acetyl-CoA + Butanoyl-CoA <=> CoA + 3-Oxohexanoyl-CoA (R01177, EC 2.3.1.16, 2.3.1.9). Catalysed by acetyl-CoA C-acetyltransferase: CPA52_07800, CPA52_08425; acetyl-CoA acyltransferase: fadI, CPA52_15975.
25. Butanoyl-CoA <=> Crotonoyl-CoA. Butanoyl-CoA + FAD <=> FADH2 + Crotonoyl-CoA (R01175, EC 1.3.99.-). Catalysed by acyl-CoA dehydrogenase: fadE, CPA52_05710.
26. Crotonoyl-CoA <=> (S)-3-Hydroxybutanoyl-CoA. (S)-3-Hydroxybutanoyl-CoA <=> Crotonoyl-CoA + H2O (R03026, EC 4.2.1.17). Catalysed by 3-hydroxyacyl-CoA dehydrogenase / enoyl-CoA hydratase / 3-hydroxybutyryl-CoA epimerase: CPA52_11195; 3-hydroxyacyl-CoA dehydrogenase / enoyl-CoA hydratase / 3-hydroxybutyryl-CoA epimerase / enoyl-CoA isomerase: CPA52_15970.
27. (S)-3-Hydroxybutanoyl-CoA <=> Acetoacetyl-CoA. (S)-3-Hydroxybutanoyl-CoA + NAD+ <=> Acetoacetyl-CoA + NADH + H+ (R01975, EC 1.1.1.35). Catalysed by 3-hydroxyacyl-CoA dehydrogenase / enoyl-CoA hydratase / 3-hydroxybutyryl-CoA epimerase: CPA52_11195; 3-hydroxyacyl-CoA dehydrogenase / enoyl-CoA hydratase / 3-hydroxybutyryl-CoA epimerase / enoyl-CoA isomerase: CPA52_15970.
28. Acetoacetyl-CoA <=> Acetyl-CoA. 2 Acetyl-CoA <=> CoA + Acetoacetyl-CoA (R00238, EC 2.3.1.16, 2.3.1.9). Catalysed by acetyl-CoA C-acetyltransferase: CPA52_07800, CPA52_08425; acetyl-CoA acyltransferase: fadI, CPA52_15975.

Fatty acid biosynthesis, initiation (module M00082, complete in this genome)
1. Acetyl-CoA => Malonyl-CoA. ATP + Acetyl-CoA + HCO3- <=> ADP + Orthophosphate + Malonyl-CoA (R00742, EC 6.4.1.2). Catalysed by acetyl-CoA carboxylase, biotin carboxylase subunit: accC (CPA52_01465); acetyl-CoA carboxylase carboxyl transferase subunit alpha: CPA52_05200; acetyl-CoA carboxylase carboxyl transferase subunit beta: CPA52_04875; acetyl-CoA carboxylase biotin carboxyl carrier protein: accB (CPA52_01460).
2. Malonyl-CoA => Malonyl-[acyl-carrier protein]. Malonyl-CoA + Acyl-carrier protein <=> CoA + Malonyl-[acyl-carrier protein] (R01626, EC 2.3.1.39). Catalysed by [acyl-carrier-protein] S-malonyltransferase: fabD (CPA52_06330).
3. From the substrate of step 1: Acetyl-CoA => Acetyl-[acyl-carrier protein]. Reaction R01624. No gene is listed for this step.
4. Acetyl-[acyl-carrier protein] + Malonyl-[acyl-carrier protein] => Acetoacetyl-[acp]. Reaction R04355 (CPA52_11260, fabF), as in step 1 of module M00083.
  Alternative to steps 3-4: Acetyl-CoA + Malonyl-[acyl-carrier protein] => Acetoacetyl-[acp]. Acetyl-CoA + Malonyl-[acyl-carrier protein] <=> Acetoacetyl-[acp] + CoA + CO2 (R10707, EC 2.3.1.180). Catalysed by acetoacetyl-[acyl-carrier protein] synthase: CPA52_07425.

Further reactions
  Hexadecanoyl-[acp] => 3-Oxostearoyl-[acp]. Hexadecanoyl-[acp] + Malonyl-[acyl-carrier protein] <=> 3-Oxostearoyl-[acp] + Acyl-carrier protein + CO2 (R07762, EC 2.3.1.179, 2.3.1.41). Catalysed by 3-oxoacyl-[acyl-carrier-protein] synthase I: CPA52_11260; 3-oxoacyl-[acyl-carrier-protein] synthase II: fabF.
  3-Oxostearoyl-[acp] => (3R)-3-Hydroxyoctadecanoyl-[acyl-carrier protein]. 3-Oxostearoyl-[acp] + NADPH + H+ <=> (3R)-3-Hydroxyoctadecanoyl-[acyl-carrier protein] + NADP+ (R07763, EC 1.1.1.100). Catalysed by 3-oxoacyl-[acyl-carrier protein] reductase: fabG.
  (3R)-3-Hydroxyoctadecanoyl-[acyl-carrier protein] => (2E)-Octadecenoyl-[acp]. (3R)-3-Hydroxyoctadecanoyl-[acyl-carrier protein] <=> (2E)-Octadecenoyl-[acp] + H2O (R07764, EC 2.3.1.-, 4.2.1.-). Catalysed by 3-hydroxyacyl-[acyl-carrier-protein] dehydratase: fabZ.
  Links Stearoyl-CoA and Oleoyl-CoA. Stearoyl-CoA + 2 Ferrocytochrome b5 + Oxygen + 2 H+ <=> Oleoyl-CoA + 2 Ferricytochrome b5 + 2 H2O (R02222, EC 1.14.19.1). Catalysed by stearoyl-CoA desaturase (Delta-9 desaturase): CPA52_15425.
  Links Stearoyl-CoA and Oleoyl-CoA. Stearoyl-CoA + NADPH + H+ + Oxygen <=> Oleoyl-CoA + NADP+ + 2 H2O (R12048, EC 1.14.19.-). Catalysed by NADPH-dependent stearoyl-CoA 9-desaturase: CPA52_06850; stearoyl-CoA 9-desaturase NADPH oxidoreductase: CPA52_06845.

Modules complete in this genome
  Fatty acid biosynthesis, initiation (M00082)
  Fatty acid biosynthesis, elongation (M00083)
  beta-Oxidation (M00087)
